One subsystem of Mada106 (Talon-Jost/SynCom), a genome-scale metabolic model of an organism or community that the file does not name: 4 reactions and 1 gene.

reaction | equation | compartment | EC | gene rule | PMID
1D-myo-inositol-3-phosphate lyase (isomerizing) | D-glucose-6-phosphate <=> Inositol 3-phosphate | cytosol | 5.5.1.4 | gnl_DSMZ_unitig_0_quiver_consensus_3224815_3225918 | -
1D-myo-inositol-3-phosphate lyase (isomerizing) | 6-O-phosphonato-alpha-D-glucopyranose <=> Inositol 3-phosphate | cytosol | 5.5.1.4 | gnl_DSMZ_unitig_0_quiver_consensus_3224815_3225918 | -
1D-myo-inositol-3-phosphate lyase (isomerizing) | beta-D-Glucose 6-phosphate <=> Inositol 3-phosphate | cytosol | 5.5.1.4 | gnl_DSMZ_unitig_0_quiver_consensus_3224815_3225918 | -
myo-Inositol Synthesis | H2O + D-glucose-6-phosphate => Phosphate + L-Inositol | cytosol | 5.5.1.4 | gnl_DSMZ_unitig_0_quiver_consensus_3224815_3225918 | -

Subsystem: myo-inositol biosynthesis